Aminosugar metabolism in Salmonella enterica subsp enterica serovar Newport str CVM 19449
Subsystem of AGORA2 Salmonella enterica subsp enterica serovar Newport str CVM 19449, a genome-scale metabolic model of Salmonella enterica subsp enterica serovar Newport str CVM 19449, version 2.01. It holds 20 reactions and 34 genes.

- N-acetylneuraminate → N-acetyl-D-mannosamine + Pyruvate in the cytosol. N-Acetylneuraminate lyase (EC 4.1.3.3), encoded by (WP_001029665.1 or SEEN449_RS38060) or (SEEN449_RS38060 or WP_001029665.1).
- N-acetyl-D-mannosamine + ATP → N-acetyl-D-mannosamine 6-phosphate(2-) + ADP + proton in the cytosol. N-Acetyl-D-Mannosamine Kinase (EC 2.7.1.60), encoded by SEEN449_RS38045 or WP_000208970.1.
- N-acetyl-D-mannosamine 6-phosphate(2-) ⇌ N-acetyl-D-glucosamine 6-phosphate(2-) in the cytosol. N-acetylmannosamine 6-phosphate epimerase (EC 5.1.3.9), encoded by WP_000054441.1 or SEEN449_RS38700 or WP_001669267.1 or SEEN449_RS38050.
- N-acetyl-D-glucosamine 6-phosphate(2-) ⇌ N-Acetyl-D-glucosamine 1-phosphate in the cytosol. Phosphoacetylglucosamine Mutase (EC 5.4.2.3), encoded by WP_000816454.1 or SEEN449_RS26805.
- N-Acetyl-D-glucosamine 1-phosphate + proton + UTP → Diphosphate + UDP-N-acetyl-alpha-D-glucosamine(2-) in the cytosol. UDP-N-Acetylglucosamine Diphosphorylase (EC 2.7.7.23), encoded by 796736.3.67_5_4.peg.
- UDP-N-acetyl-alpha-D-glucosamine(2-) ⇌ UDP-N-acetyl-D-mannosamine in the cytosol. UDP-N-acetylglucosamine 2-epimerase (EC 5.1.3.14), encoded by WP_000866685.1 or SEEN449_RS45425.
- Water + 2 Nicotinamide adenine dinucleotide + UDP-N-acetyl-D-mannosamine → 3 proton + 2 Nicotinamide adenine dinucleotide - reduced + UDP-N-acetyl-D-mannosaminouronate in the cytosol. UDP-N-acetyl-D-mannosamine oxidoreductase (EC 1.1.1.336), encoded by SEEN449_RS45430 or WP_000011225.1.
- Water + UDP-N-acetyl-alpha-D-glucosamine(2-) ⇌ N-acetyl-D-mannosamine + proton + UDP in the cytosol. UDP-N-acetyl-D-glucosamine 2-epimerase (Hydrolysis) (EC 3.2.1.183, 5.1.3.14, 5.1.3.7), encoded by WP_000866685.1 or SEEN449_RS45425.
- UDP-N-acetyl-alpha-D-glucosamine(2-) ⇌ UDP-N-acetyl-D-galactosamine(2-) in the cytosol. UDP-N-Acetylglucosamine 4-Epimerase (EC 5.1.3.7), encoded by SEEN449_RS25295 or (WP_001265464.1 or SEEN449_RS25295).
- (R)-3-Hydroxytetradecanoyl-[acyl-carrier protein] + UDP-N-acetyl-alpha-D-glucosamine(2-) ⇌ acyl carrier protein + UDP-3-O-(3-hydroxytetradecanoyl)-N-acetylglucosamine in the cytosol. UDP-N-acetylglucosamine acyltransferase (EC 2.3.1.129), encoded by SEEN449_RS30235 or WP_000565950.1.
- Phosphoenolpyruvate + UDP-N-acetyl-alpha-D-glucosamine(2-) ⇌ hydrogenphosphate + UDP-N-acetyl-3-O-(1-carboxyvinyl)-D-glucosamine in the cytosol. UDP-N-acetylglucosamine 1-carboxyvinyltransferase (EC 2.5.1.7), encoded by SEEN449_RS37900 or WP_000357288.1.
- N-acetyl-D-glucosamine 6-phosphate(2-) + Water → Acetate + D-Glucosamine 6-phosphate in the cytosol. N-Acetylglucosamine-6-Phosphate Deacetylase (EC 3.5.1.25), encoded by WP_000271186.1 or SEEN449_RS39840.
- D-Glucosamine 6-phosphate + Water → D-Fructose 6-phosphate + Ammonium in the cytosol. Glucosamine-6-Phosphate Deaminase (EC 3.5.99.6), encoded by SEEN449_RS39845 or WP_001237059.1.
- D-Fructose 6-phosphate + L-glutamine → D-Glucosamine 6-phosphate + L-glutamate in the cytosol. Glutamine-Fructose-6-Phosphate Transaminase (EC 2.6.1.16), encoded by 796736.3.1472.peg or 796736.3.1676.peg or 796736.3.66.peg.
- N,N-diacetylchitobiose + Water ⇌ 2 N-acetyl-D-glucosamine in the cytosol. Hexosaminidase (EC 3.2.1.52), encoded by WP_000529340.1.
- N-acetyl-D-glucosamine + ATP → N-acetyl-D-glucosamine 6-phosphate(2-) + ADP + proton in the cytosol. N-Acetylglucosamine Kinase (EC 2.7.1.59), no gene assigned.
- CDPglucose → CDP-4-dehydro-6-deoxy-D-glucose + Water in the cytosol. CDPglucose 4,6-hydro-lyase (EC 4.2.1.45), encoded by SEEN449_RS36660 or (WP_001115209.1 or SEEN449_RS25365).
- UDP-glucosamine ⇌ UDP-galactosamine in the cytosol. UDPglucosamine 4-epimerase, encoded by SEEN449_RS25295 or WP_001265464.1.
- ATP + D-Glucosamine → ADP + D-Glucosamine 6-phosphate + proton in the cytosol. Hexokinase (D-Glucosamine:ATP) (EC 2.7.1.1, 2.7.1.8), no gene assigned.
- UDP-D-galactose(2-) → UDP-D-galacto-1,4-furanose in the cytosol. UDPgalactopyranose mutase (EC 5.4.99.9), encoded by WP_001669310.1 or SEEN449_RS28705.

Genes: WP_000816454.1, SEEN449_RS26805, WP_001029665.1, SEEN449_RS38060, WP_000271186.1, SEEN449_RS39840, WP_000529340.1, WP_000054441.1, SEEN449_RS38700, WP_001669267.1, SEEN449_RS38050, SEEN449_RS38045, WP_000208970.1, SEEN449_RS36660, WP_001115209.1, SEEN449_RS25365, SEEN449_RS25295, WP_001265464.1, SEEN449_RS39845, WP_001237059.1, 796736.3.1472.peg, 796736.3.1676.peg, 796736.3.66.peg, SEEN449_RS45430, WP_000011225.1, WP_000866685.1, SEEN449_RS45425, SEEN449_RS30235, WP_000565950.1, SEEN449_RS37900, WP_000357288.1, 796736.3.67_5_4.peg, WP_001669310.1, SEEN449_RS28705